# Glycine, serine and threonine metabolism - Nostoc sp. PCC 7120
KEGG pathway ana00260
Organism: Nostoc sp. PCC 7120 (Prokaryotes > Bacteria > Cyanobacteriota > Nostoc)
Projected from a reference pathway through KEGG orthologs, so not all of it need apply to this organism.
Class: Metabolism > Amino acid metabolism

Threonine biosynthesis, aspartate => homoserine => threonine (module M00018, complete in this genome):
1. L-Aspartate => 4-Phospho-L-aspartate. ATP + L-Aspartate <=> ADP + 4-Phospho-L-aspartate (R00480, EC 2.7.2.4). Catalysed by aspartate kinase: alr3644.
2. 4-Phospho-L-aspartate => L-Aspartate 4-semialdehyde. L-Aspartate 4-semialdehyde + Orthophosphate + NADP+ <=> 4-Phospho-L-aspartate + NADPH + H+ (R02291, EC 1.2.1.11). Catalysed by aspartate-semialdehyde dehydrogenase: all3680.
3. L-Aspartate 4-semialdehyde <=> L-Homoserine. L-Homoserine + NAD+ <=> L-Aspartate 4-semialdehyde + NADH + H+ (R01773, EC 1.1.1.3). Catalysed by homoserine dehydrogenase: thrA (all4120). Alternatively: L-Homoserine + NADP+ <=> L-Aspartate 4-semialdehyde + NADPH + H+ (R01775, EC 1.1.1.3). Catalysed by homoserine dehydrogenase: thrA.
4. L-Homoserine => O-Phospho-L-homoserine. ATP + L-Homoserine <=> ADP + O-Phospho-L-homoserine (R01771, EC 2.7.1.39). Catalysed by homoserine kinase: thrB (alr0346).
5. O-Phospho-L-homoserine => L-Threonine. O-Phospho-L-homoserine + H2O <=> L-Threonine + Orthophosphate (R01466, EC 4.2.3.1). Catalysed by threonine synthase: thrC (all2072), thrC (alr3293).

Glycine cleavage system (module M00621, complete in this genome):
1. Glycine + Lipoylprotein <=> [Protein]-S8-aminomethyldihydrolipoyllysine + CO2 (R03425, EC 1.4.4.2). Catalysed by glycine cleavage system P protein (glycine dehydrogenase): all4607.
2. [Protein]-S8-aminomethyldihydrolipoyllysine + Tetrahydrofolate <=> Dihydrolipoylprotein + 5,10-Methylenetetrahydrofolate + Ammonia (R04125, EC 2.1.2.10). Catalysed by glycine cleavage system T protein (aminomethyltransferase): all4609.
3. Dihydrolipoylprotein => Lipoylprotein. Dihydrolipoylprotein + NAD+ <=> Lipoylprotein + NADH + H+ (R03815, EC 1.8.1.4). Catalysed by dihydrolipoyl dehydrogenase: alr4745.
4. From the substrate of step 2: Glycine + Tetrahydrofolate => Ammonia + 5,10-Methylenetetrahydrofolate. Glycine + Tetrahydrofolate + NAD+ <=> 5,10-Methylenetetrahydrofolate + Ammonia + CO2 + NADH + H+ (R01221, EC 1.4.1.27). Catalysed by glycine cleavage system P protein (glycine dehydrogenase): all4607; dihydrolipoyl dehydrogenase: alr4745; glycine cleavage system T protein (aminomethyltransferase): all4609; glycine cleavage system H protein: all4608.

Serine biosynthesis, glycerate-3P => serine (module M00020, partly present):
1. 3-Phospho-D-glycerate <=> 3-Phosphonooxypyruvate. 3-Phospho-D-glycerate + NAD+ <=> 3-Phosphonooxypyruvate + NADH + H+ (R01513, EC 1.1.1.95). Catalysed by D-3-phosphoglycerate dehydrogenase / 2-oxoglutarate reductase: alr1890.
2. 3-Phosphonooxypyruvate <=> O-Phospho-L-serine. O-Phospho-L-serine + 2-Oxoglutarate <=> 3-Phosphonooxypyruvate + L-Glutamate (R04173, EC 2.6.1.52). Catalysed by phosphoserine aminotransferase: all1683.
3. O-Phospho-L-serine => L-Serine. Reaction R00582. No gene is listed for this step.

Further reactions:
  L-Aspartate 4-semialdehyde => L-2,4-Diaminobutanoate. L-Glutamate + L-Aspartate 4-semialdehyde <=> 2-Oxoglutarate + L-2,4-Diaminobutanoate (R06977, EC 2.6.1.76). Catalysed by diaminobutyrate-2-oxoglutarate transaminase: all0396.
  Glycine <=> L-Serine. 5,10-Methylenetetrahydrofolate + Glycine + H2O <=> Tetrahydrofolate + L-Serine (R00945, EC 2.1.2.1). Catalysed by glycine hydroxymethyltransferase: alr4806.
  L-Serine => Pyruvate. L-Serine <=> Pyruvate + Ammonia (R00220, EC 4.3.1.19). Catalysed by threonine dehydratase: all0262, alr4232.
  L-2,4-Diaminobutanoate => 1,3-Diaminopropane. L-2,4-Diaminobutanoate <=> 1,3-Diaminopropane + CO2 (R07650, EC 4.1.1.86). Catalysed by L-2,4-diaminobutyrate decarboxylase: all0395.
  L-Threonine <=> Glycine. L-Threonine <=> Glycine + Acetaldehyde (R00751, EC 4.1.2.48). Catalysed by threonine aldolase: alr3296.
  Aminoacetone => Methylglyoxal. Aminoacetone + H2O + Oxygen <=> Methylglyoxal + Ammonia + Hydrogen peroxide (R02529, EC 1.4.3.21, 1.4.3.4). Catalysed by monoamine oxidase: alr7169; primary-amine oxidase: alr3431.
  Glycine <=> Glyoxylate. Glycine + 2-Oxoglutarate <=> Glyoxylate + L-Glutamate (R00372, EC 2.6.1.44). Catalysed by alanine-glyoxylate transaminase / serine-glyoxylate transaminase / serine-pyruvate transaminase: alr1004.
  Glycine <=> L-Allothreonine. L-Allothreonine <=> Glycine + Acetaldehyde (R06171, EC 4.1.2.48). Catalysed by threonine aldolase: alr3296.
  L-Allothreonine => L-2-Amino-3-oxobutanoic acid. L-Allothreonine + NADP+ <=> L-2-Amino-3-oxobutanoic acid + NADPH + H+ (R10851, EC 1.1.1.381). Catalysed by 3-hydroxy acid dehydrogenase / malonic semialdehyde reductase: all0475.
  L-Threonine => 2-Oxobutanoate. L-Threonine <=> 2-Oxobutanoate + Ammonia (R00996, EC 4.3.1.19). Catalysed by threonine dehydratase: all0262, alr4232.
  L-Serine <=> Hydroxypyruvate. L-Serine + Pyruvate <=> Hydroxypyruvate + L-Alanine (R00585, EC 2.6.1.51). Catalysed by alanine-glyoxylate transaminase / serine-glyoxylate transaminase / serine-pyruvate transaminase: alr1004.
  L-Serine <=> Glycine. L-Serine + Glyoxylate <=> Hydroxypyruvate + Glycine (R00588, EC 2.6.1.45). Catalysed by alanine-glyoxylate transaminase / serine-glyoxylate transaminase / serine-pyruvate transaminase: alr1004.
  L-Serine => L-Tryptophan. L-Serine + Indoleglycerol phosphate <=> L-Tryptophan + D-Glyceraldehyde 3-phosphate + H2O (R02722, EC 4.2.1.20). Catalysed by tryptophan synthase alpha chain: trpA (all0411), trpA (alr4811); tryptophan synthase beta chain: trpB (all0410), trpB (all3794).
  D-Glycerate => 3-Phospho-D-glycerate. ATP + D-Glycerate <=> ADP + 3-Phospho-D-glycerate (R01514, EC 2.7.1.31). Catalysed by D-glycerate 3-kinase: alr2873.
  2-Phospho-D-glycerate <=> 3-Phospho-D-glycerate (R01518, EC 5.4.2.11, 5.4.2.12). Catalysed by 2,3-bisphosphoglycerate-dependent phosphoglycerate mutase: all4237; 2,3-bisphosphoglycerate-independent phosphoglycerate mutase: all4182.

Modules complete in this genome:
  Threonine biosynthesis, aspartate => homoserine => threonine (M00018)
  Glycine cleavage system (M00621)
